One subsystem of sve_target_model_sco (kaist-sbml/gem), a genome-scale metabolic model of an organism or community that the file does not name: 232 reactions and 86 genes (part 2 of 3).

- (R)-3-Hydroxyisododecanoyl-[acyl-carrier protein] => trans-isododec-2-enoyl-[acyl-carrier protein] + H2O in the cytoplasm. 3-hydroxyacyl-[acyl-carrier-protein] dehydratase (iso-C12:0), no gene assigned.
- H+ + Nicotinamide adenine dinucleotide - reduced + trans-isododec-2-enoyl-[acyl-carrier protein] => Nicotinamide adenine dinucleotide + Isododecanoyl-ACP (iso-C12:0ACP) in the cytoplasm. enoyl-[acyl-carrier-protein] reductase (NADH) (iso-C12:0), encoded by SVEN_RS07100 or SVEN_RS30705.
- Malonyl-[acyl-carrier protein] + Isododecanoyl-ACP (iso-C12:0ACP) + H+ => CO2 + acyl carrier protein + 3-Oxoisotetradecanoyl-[acyl-carrier protein] in the cytoplasm. 3-oxoacyl-[acyl-carrier-protein] synthase (iso-C14:0), encoded by SVEN_RS10855 or SVEN_RS30915 or SVEN_RS33660 or SVEN_RS30710 or SVEN_RS10855 or SVEN_RS33655 or SVEN_RS30915 or SVEN_RS29670 or SVEN_RS33660 or SVEN_RS29650 or SVEN_RS30710.
- H+ + 3-Oxoisotetradecanoyl-[acyl-carrier protein] + Nicotinamide adenine dinucleotide phosphate - reduced <=> Nicotinamide adenine dinucleotide phosphate + (R)-3-Hydroxyisotetradecanoyl-[acyl-carrier protein] in the cytoplasm. 3-oxoacyl-[acyl-carrier-protein] reductase (iso-C14:0), encoded by SVEN_RS05880 or SVEN_RS07770 or SVEN_RS07105 or SVEN_RS04390 or SVEN_RS30945 or SVEN_RS29680 or SVEN_RS08140 or SVEN_RS07770 or SVEN_RS08135 or SVEN_RS07105 or SVEN_RS09815 or SVEN_RS04390 or SVEN_RS14785 or SVEN_RS30945 or SVEN_RS09090 or SVEN_RS10985 or SVEN_RS02390 or SVEN_RS29170 or SVEN_RS26830 or SVEN_RS30320 or SVEN_RS07245 or SVEN_RS29625 or SVEN_RS24335 or SVEN_RS20315 or SVEN_RS04390 or SVEN_RS10985 or SVEN_RS02390 or SVEN_RS30320.
- (R)-3-Hydroxyisotetradecanoyl-[acyl-carrier protein] => H2O + trans-isoetradec-2-enoyl-[acyl-carrier protein] in the cytoplasm. 3-hydroxyacyl-[acyl-carrier-protein] dehydratase (iso-C14:0), no gene assigned.
- H+ + Nicotinamide adenine dinucleotide - reduced + trans-isoetradec-2-enoyl-[acyl-carrier protein] => Nicotinamide adenine dinucleotide + Isomyristoyl-ACP (iso-C14:0ACP) in the cytoplasm. enoyl-[acyl-carrier-protein] reductase (NADH) (iso-C14:0), encoded by SVEN_RS07100 or SVEN_RS30705.
- Isomyristoyl-ACP (iso-C14:0ACP) + Malonyl-[acyl-carrier protein] + H+ => CO2 + 3-Oxoisohexadecanoyl-[acyl-carrier protein] + acyl carrier protein in the cytoplasm. 3-oxoacyl-[acyl-carrier-protein] synthase (iso-C16:0), encoded by SVEN_RS10855 or SVEN_RS30915 or SVEN_RS33660 or SVEN_RS30710 or SVEN_RS10855 or SVEN_RS33655 or SVEN_RS30915 or SVEN_RS29670 or SVEN_RS33660 or SVEN_RS29650 or SVEN_RS30710.
- H+ + 3-Oxoisohexadecanoyl-[acyl-carrier protein] + Nicotinamide adenine dinucleotide phosphate - reduced <=> R-3-hydroxyisopalmitoyl-[acyl-carrier protein] + Nicotinamide adenine dinucleotide phosphate in the cytoplasm. 3-oxoacyl-[acyl-carrier-protein] reductase (iso-C16:0), encoded by SVEN_RS05880 or SVEN_RS07770 or SVEN_RS07105 or SVEN_RS04390 or SVEN_RS30945 or SVEN_RS29680 or SVEN_RS08140 or SVEN_RS07770 or SVEN_RS08135 or SVEN_RS07105 or SVEN_RS09815 or SVEN_RS04390 or SVEN_RS14785 or SVEN_RS30945 or SVEN_RS09090 or SVEN_RS10985 or SVEN_RS02390 or SVEN_RS29170 or SVEN_RS26830 or SVEN_RS30320 or SVEN_RS07245 or SVEN_RS29625 or SVEN_RS24335 or SVEN_RS20315 or SVEN_RS04390 or SVEN_RS10985 or SVEN_RS02390 or SVEN_RS30320.
- R-3-hydroxyisopalmitoyl-[acyl-carrier protein] => H2O + trans-isohexadec-2-enoyl-[acyl-carrier protein] in the cytoplasm. 3-hydroxyacyl-[acyl-carrier-protein] dehydratase (iso-C16:0), no gene assigned.
- Nicotinamide adenine dinucleotide - reduced + trans-isohexadec-2-enoyl-[acyl-carrier protein] + H+ => Isopalmitoyl-ACP (iso-C16:0ACP) + Nicotinamide adenine dinucleotide in the cytoplasm. enoyl-[acyl-carrier-protein] reductase (NADH) (iso-C16:0), encoded by SVEN_RS07100 or SVEN_RS30705.
- Malonyl-[acyl-carrier protein] + Isopalmitoyl-ACP (iso-C16:0ACP) + H+ => 3-Oxoisooctadecanoyl-[acyl-carrier protein] + CO2 + acyl carrier protein in the cytoplasm. 3-oxoacyl-[acyl-carrier-protein] synthase (iso-C18:0), encoded by SVEN_RS10855 or SVEN_RS30915 or SVEN_RS33660 or SVEN_RS30710 or SVEN_RS10855 or SVEN_RS33655 or SVEN_RS30915 or SVEN_RS29670 or SVEN_RS33660 or SVEN_RS29650 or SVEN_RS30710.
- 3-Oxoisooctadecanoyl-[acyl-carrier protein] + Nicotinamide adenine dinucleotide phosphate - reduced + H+ <=> Nicotinamide adenine dinucleotide phosphate + (R)-3-Hydroxyisooctadecanoyl-[acyl-carrier protein] in the cytoplasm. 3-oxoacyl-[acyl-carrier-protein] reductase (iso-C18:0), encoded by SVEN_RS05880 or SVEN_RS07770 or SVEN_RS07105 or SVEN_RS04390 or SVEN_RS30945 or SVEN_RS29680 or SVEN_RS08140 or SVEN_RS07770 or SVEN_RS08135 or SVEN_RS07105 or SVEN_RS09815 or SVEN_RS04390 or SVEN_RS14785 or SVEN_RS30945 or SVEN_RS09090 or SVEN_RS10985 or SVEN_RS02390 or SVEN_RS29170 or SVEN_RS26830 or SVEN_RS30320 or SVEN_RS07245 or SVEN_RS29625 or SVEN_RS24335 or SVEN_RS20315 or SVEN_RS04390 or SVEN_RS10985 or SVEN_RS02390 or SVEN_RS30320.
- trans-isohexadec-2-enoyl-[acyl-carrier protein] + H+ + Nicotinamide adenine dinucleotide phosphate - reduced => Isopalmitoyl-ACP (iso-C16:0ACP) + Nicotinamide adenine dinucleotide phosphate in the cytoplasm. enoyl-[acyl-carrier-protein] reductase (NADPH) (iso-C16:0), encoded by SVEN_RS07100 or SVEN_RS30705.
- H+ + trans-isoetradec-2-enoyl-[acyl-carrier protein] + Nicotinamide adenine dinucleotide phosphate - reduced => Isomyristoyl-ACP (iso-C14:0ACP) + Nicotinamide adenine dinucleotide phosphate in the cytoplasm. enoyl-[acyl-carrier-protein] reductase (NADPH) (iso-C14:0), encoded by SVEN_RS07100 or SVEN_RS30705.
- H+ + trans-isododec-2-enoyl-[acyl-carrier protein] + Nicotinamide adenine dinucleotide phosphate - reduced => Isododecanoyl-ACP (iso-C12:0ACP) + Nicotinamide adenine dinucleotide phosphate in the cytoplasm. enoyl-[acyl-carrier-protein] reductase (NADPH) (iso-C12:0), encoded by SVEN_RS07100 or SVEN_RS30705.
- trans-isodec-2-enoyl-[acyl-carrier protein] + Nicotinamide adenine dinucleotide phosphate - reduced + H+ => Nicotinamide adenine dinucleotide phosphate + Isodecanoyl-ACP (iso-C10:0ACP) in the cytoplasm. enoyl-[acyl-carrier-protein] reductase (NADPH) (iso-C10:0), encoded by SVEN_RS07100 or SVEN_RS30705.
- H+ + Nicotinamide adenine dinucleotide phosphate - reduced + trans-isooct-2-enoyl-[acyl-carrier protein] => Isooctanoyl-ACP (iso-C8:0ACP) + Nicotinamide adenine dinucleotide phosphate in the cytoplasm. enoyl-[acyl-carrier-protein] reductase (NADPH) (iso-C8:0), encoded by SVEN_RS07100 or SVEN_RS30705.
- H+ + Nicotinamide adenine dinucleotide phosphate - reduced + trans-isohex-2-enoyl-[acyl-carrier protein] => Nicotinamide adenine dinucleotide phosphate + Isohexanoyl-ACP (iso-C6:0ACP) in the cytoplasm. enoyl-[acyl-carrier-protein] reductase (NADPH) (iso-C6:0), encoded by SVEN_RS07100 or SVEN_RS30705.
- Malonyl-[acyl-carrier protein] + Isovaleryl-ACP (iso-C5:0ACP) + H+ => CO2 + 3-Oxoisoheptanoyl-[acyl-carrier protein] + acyl carrier protein in the cytoplasm. 3-oxoacyl-[acyl-carrier-protein] synthase (iso-C7:0), encoded by SVEN_RS10855 or SVEN_RS30915 or SVEN_RS33660 or SVEN_RS30710 or SVEN_RS10855 or SVEN_RS33655 or SVEN_RS30915 or SVEN_RS29670 or SVEN_RS33660 or SVEN_RS29650 or SVEN_RS30710.
- H+ + Nicotinamide adenine dinucleotide phosphate - reduced + 3-Oxoisoheptanoyl-[acyl-carrier protein] <=> (R)-3-Hydroxyisoheptanoyl-[acyl-carrier protein] + Nicotinamide adenine dinucleotide phosphate in the cytoplasm. 3-oxoacyl-[acyl-carrier-protein] reductase (iso-C7:0), encoded by SVEN_RS05880 or SVEN_RS07770 or SVEN_RS07105 or SVEN_RS04390 or SVEN_RS30945 or SVEN_RS29680 or SVEN_RS08140 or SVEN_RS07770 or SVEN_RS08135 or SVEN_RS07105 or SVEN_RS09815 or SVEN_RS04390 or SVEN_RS14785 or SVEN_RS30945 or SVEN_RS09090 or SVEN_RS10985 or SVEN_RS02390 or SVEN_RS29170 or SVEN_RS26830 or SVEN_RS30320 or SVEN_RS07245 or SVEN_RS29625 or SVEN_RS24335 or SVEN_RS20315 or SVEN_RS04390 or SVEN_RS10985 or SVEN_RS02390 or SVEN_RS30320.
- (R)-3-Hydroxyisoheptanoyl-[acyl-carrier protein] => trans-isohep-2-enoyl-[acyl-carrier protein] + H2O in the cytoplasm. 3-hydroxyacyl-[acyl-carrier-protein] dehydratase (iso-C7:0), no gene assigned.
- Nicotinamide adenine dinucleotide - reduced + H+ + trans-isohep-2-enoyl-[acyl-carrier protein] => Nicotinamide adenine dinucleotide + Isoheptanoyl-ACP (iso-C7:0ACP) in the cytoplasm. enoyl-[acyl-carrier-protein] reductase (NADH) (iso-C7:0), encoded by SVEN_RS07100 or SVEN_RS30705.
- Isoheptanoyl-ACP (iso-C7:0ACP) + Malonyl-[acyl-carrier protein] + H+ => 3-Oxoisononanoyl-[acyl-carrier protein] + CO2 + acyl carrier protein in the cytoplasm. 3-oxoacyl-[acyl-carrier-protein] synthase (iso-C9:0), encoded by SVEN_RS10855 or SVEN_RS30915 or SVEN_RS33660 or SVEN_RS30710 or SVEN_RS10855 or SVEN_RS33655 or SVEN_RS30915 or SVEN_RS29670 or SVEN_RS33660 or SVEN_RS29650 or SVEN_RS30710.
- 3-Oxoisononanoyl-[acyl-carrier protein] + Nicotinamide adenine dinucleotide phosphate - reduced + H+ <=> Nicotinamide adenine dinucleotide phosphate + (R)-3-Hydroxyisononanoyl-[acyl-carrier protein] in the cytoplasm. 3-oxoacyl-[acyl-carrier-protein] reductase (iso-C9:0), encoded by SVEN_RS05880 or SVEN_RS07770 or SVEN_RS07105 or SVEN_RS04390 or SVEN_RS30945 or SVEN_RS29680 or SVEN_RS08140 or SVEN_RS07770 or SVEN_RS08135 or SVEN_RS07105 or SVEN_RS09815 or SVEN_RS04390 or SVEN_RS14785 or SVEN_RS30945 or SVEN_RS09090 or SVEN_RS10985 or SVEN_RS02390 or SVEN_RS29170 or SVEN_RS26830 or SVEN_RS30320 or SVEN_RS07245 or SVEN_RS29625 or SVEN_RS24335 or SVEN_RS20315 or SVEN_RS04390 or SVEN_RS10985 or SVEN_RS02390 or SVEN_RS30320.
- (R)-3-Hydroxyisononanoyl-[acyl-carrier protein] => H2O + trans-isonon-2-enoyl-[acyl-carrier protein] in the cytoplasm. 3-hydroxyacyl-[acyl-carrier-protein] dehydratase (iso-C9:0), no gene assigned.
- H+ + Nicotinamide adenine dinucleotide - reduced + trans-isonon-2-enoyl-[acyl-carrier protein] => Nicotinamide adenine dinucleotide + Isononanoyl-ACP (iso-C9:0ACP) in the cytoplasm. enoyl-[acyl-carrier-protein] reductase (NADH) (iso-C9:0), encoded by SVEN_RS07100 or SVEN_RS30705.
- Isononanoyl-ACP (iso-C9:0ACP) + Malonyl-[acyl-carrier protein] + H+ => CO2 + 3-Oxoisoundecanoyl-[acyl-carrier protein] + acyl carrier protein in the cytoplasm. 3-oxoacyl-[acyl-carrier-protein] synthase (iso-C11:0), encoded by SVEN_RS10855 or SVEN_RS30915 or SVEN_RS33660 or SVEN_RS30710 or SVEN_RS10855 or SVEN_RS33655 or SVEN_RS30915 or SVEN_RS29670 or SVEN_RS33660 or SVEN_RS29650 or SVEN_RS30710.
- H+ + 3-Oxoisoundecanoyl-[acyl-carrier protein] + Nicotinamide adenine dinucleotide phosphate - reduced <=> Nicotinamide adenine dinucleotide phosphate + (R)-3-Hydroxyisoundecanoyl-[acyl-carrier protein] in the cytoplasm. 3-oxoacyl-[acyl-carrier-protein] reductase (iso-C11:0), encoded by SVEN_RS05880 or SVEN_RS07770 or SVEN_RS07105 or SVEN_RS04390 or SVEN_RS30945 or SVEN_RS29680 or SVEN_RS08140 or SVEN_RS07770 or SVEN_RS08135 or SVEN_RS07105 or SVEN_RS09815 or SVEN_RS04390 or SVEN_RS14785 or SVEN_RS30945 or SVEN_RS09090 or SVEN_RS10985 or SVEN_RS02390 or SVEN_RS29170 or SVEN_RS26830 or SVEN_RS30320 or SVEN_RS07245 or SVEN_RS29625 or SVEN_RS24335 or SVEN_RS20315 or SVEN_RS04390 or SVEN_RS10985 or SVEN_RS02390 or SVEN_RS30320.
- (R)-3-Hydroxyisoundecanoyl-[acyl-carrier protein] => trans-isoundec-2-enoyl-[acyl-carrier protein] + H2O in the cytoplasm. 3-hydroxyacyl-[acyl-carrier-protein] dehydratase (iso-C11:0), no gene assigned.
- Nicotinamide adenine dinucleotide - reduced + trans-isoundec-2-enoyl-[acyl-carrier protein] + H+ => Nicotinamide adenine dinucleotide + Isoundecanoyl-ACP (iso-C11:0ACP) in the cytoplasm. enoyl-[acyl-carrier-protein] reductase (NADH) (iso-C11:0), encoded by SVEN_RS07100 or SVEN_RS30705.
- Isoundecanoyl-ACP (iso-C11:0ACP) + Malonyl-[acyl-carrier protein] + H+ => CO2 + 3-Oxoisotridecanoyl-[acyl-carrier protein] + acyl carrier protein in the cytoplasm. 3-oxoacyl-[acyl-carrier-protein] synthase (iso-C13:0), encoded by SVEN_RS10855 or SVEN_RS30915 or SVEN_RS33660 or SVEN_RS30710 or SVEN_RS10855 or SVEN_RS33655 or SVEN_RS30915 or SVEN_RS29670 or SVEN_RS33660 or SVEN_RS29650 or SVEN_RS30710.
- H+ + Nicotinamide adenine dinucleotide phosphate - reduced + 3-Oxoisotridecanoyl-[acyl-carrier protein] <=> (R)-3-Hydroxyisotridecanoyl-[acyl-carrier protein] + Nicotinamide adenine dinucleotide phosphate in the cytoplasm. 3-oxoacyl-[acyl-carrier-protein] reductase (iso-C13:0), encoded by SVEN_RS05880 or SVEN_RS07770 or SVEN_RS07105 or SVEN_RS04390 or SVEN_RS30945 or SVEN_RS29680 or SVEN_RS08140 or SVEN_RS07770 or SVEN_RS08135 or SVEN_RS07105 or SVEN_RS09815 or SVEN_RS04390 or SVEN_RS14785 or SVEN_RS30945 or SVEN_RS09090 or SVEN_RS10985 or SVEN_RS02390 or SVEN_RS29170 or SVEN_RS26830 or SVEN_RS30320 or SVEN_RS07245 or SVEN_RS29625 or SVEN_RS24335 or SVEN_RS20315 or SVEN_RS04390 or SVEN_RS10985 or SVEN_RS02390 or SVEN_RS30320.
- (R)-3-Hydroxyisotridecanoyl-[acyl-carrier protein] => H2O + trans-isotridec-2-enoyl-[acyl-carrier protein] in the cytoplasm. 3-hydroxyacyl-[acyl-carrier-protein] dehydratase (iso-C13:0), no gene assigned.
- trans-isotridec-2-enoyl-[acyl-carrier protein] + H+ + Nicotinamide adenine dinucleotide - reduced => Nicotinamide adenine dinucleotide + Isotridecanoyl-ACP (iso-C13:0ACP) in the cytoplasm. enoyl-[acyl-carrier-protein] reductase (NADH) (iso-C13:0), encoded by SVEN_RS07100 or SVEN_RS30705.
- Isotridecanoyl-ACP (iso-C13:0ACP) + Malonyl-[acyl-carrier protein] + H+ => 3-Oxoisopentadecanoyl-[acyl-carrier protein] + CO2 + acyl carrier protein in the cytoplasm. 3-oxoacyl-[acyl-carrier-protein] synthase (iso-C15:0), encoded by SVEN_RS10855 or SVEN_RS30915 or SVEN_RS33660 or SVEN_RS30710 or SVEN_RS10855 or SVEN_RS33655 or SVEN_RS30915 or SVEN_RS29670 or SVEN_RS33660 or SVEN_RS29650 or SVEN_RS30710.
- 3-Oxoisopentadecanoyl-[acyl-carrier protein] + H+ + Nicotinamide adenine dinucleotide phosphate - reduced <=> Nicotinamide adenine dinucleotide phosphate + (R)-3-Hydroxyisopentadecanoyl-[acyl-carrier protein] in the cytoplasm. 3-oxoacyl-[acyl-carrier-protein] reductase (iso-C15:0), encoded by SVEN_RS05880 or SVEN_RS07770 or SVEN_RS07105 or SVEN_RS04390 or SVEN_RS30945 or SVEN_RS29680 or SVEN_RS08140 or SVEN_RS07770 or SVEN_RS08135 or SVEN_RS07105 or SVEN_RS09815 or SVEN_RS04390 or SVEN_RS14785 or SVEN_RS30945 or SVEN_RS09090 or SVEN_RS10985 or SVEN_RS02390 or SVEN_RS29170 or SVEN_RS26830 or SVEN_RS30320 or SVEN_RS07245 or SVEN_RS29625 or SVEN_RS24335 or SVEN_RS20315 or SVEN_RS04390 or SVEN_RS10985 or SVEN_RS02390 or SVEN_RS30320.
- (R)-3-Hydroxyisopentadecanoyl-[acyl-carrier protein] => trans-isopentadec-2-enoyl-[acyl-carrier protein] + H2O in the cytoplasm. 3-hydroxyacyl-[acyl-carrier-protein] dehydratase (iso-C15:0), no gene assigned.
- trans-isopentadec-2-enoyl-[acyl-carrier protein] + H+ + Nicotinamide adenine dinucleotide - reduced => Nicotinamide adenine dinucleotide + Isopentadecanoyl-ACP (iso-C15:0ACP) in the cytoplasm. enoyl-[acyl-carrier-protein] reductase (NADH) (iso-C15:0), encoded by SVEN_RS07100 or SVEN_RS30705.
- Isopentadecanoyl-ACP (iso-C15:0ACP) + Malonyl-[acyl-carrier protein] + H+ => CO2 + 3-Oxoisoheptadecanoyl-[acyl-carrier protein] + acyl carrier protein in the cytoplasm. 3-oxoacyl-[acyl-carrier-protein] synthase (iso-C17:0), encoded by SVEN_RS10855 or SVEN_RS30915 or SVEN_RS33660 or SVEN_RS30710 or SVEN_RS10855 or SVEN_RS33655 or SVEN_RS30915 or SVEN_RS29670 or SVEN_RS33660 or SVEN_RS29650 or SVEN_RS30710.
- H+ + Nicotinamide adenine dinucleotide phosphate - reduced + 3-Oxoisoheptadecanoyl-[acyl-carrier protein] <=> Nicotinamide adenine dinucleotide phosphate + (R)-3-Hydroxyisoheptadecanoyl-[acyl-carrier protein] in the cytoplasm. 3-oxoacyl-[acyl-carrier-protein] reductase (iso-C17:0), encoded by SVEN_RS05880 or SVEN_RS07770 or SVEN_RS07105 or SVEN_RS04390 or SVEN_RS30945 or SVEN_RS29680 or SVEN_RS08140 or SVEN_RS07770 or SVEN_RS08135 or SVEN_RS07105 or SVEN_RS09815 or SVEN_RS04390 or SVEN_RS14785 or SVEN_RS30945 or SVEN_RS09090 or SVEN_RS10985 or SVEN_RS02390 or SVEN_RS29170 or SVEN_RS26830 or SVEN_RS30320 or SVEN_RS07245 or SVEN_RS29625 or SVEN_RS24335 or SVEN_RS20315 or SVEN_RS04390 or SVEN_RS10985 or SVEN_RS02390 or SVEN_RS30320.
- (R)-3-Hydroxyisoheptadecanoyl-[acyl-carrier protein] => H2O + trans-isoheptadec-2-enoyl-[acyl-carrier protein] in the cytoplasm. 3-hydroxyacyl-[acyl-carrier-protein] dehydratase (iso-C17:0), no gene assigned.
- Nicotinamide adenine dinucleotide - reduced + H+ + trans-isoheptadec-2-enoyl-[acyl-carrier protein] => Nicotinamide adenine dinucleotide + Isoheptadecanoyl-ACP (iso-C17:0ACP) in the cytoplasm. enoyl-[acyl-carrier-protein] reductase (NADH) (iso-C17:0), encoded by SVEN_RS07100 or SVEN_RS30705.
- H+ + trans-isoheptadec-2-enoyl-[acyl-carrier protein] + Nicotinamide adenine dinucleotide phosphate - reduced => Nicotinamide adenine dinucleotide phosphate + Isoheptadecanoyl-ACP (iso-C17:0ACP) in the cytoplasm. enoyl-[acyl-carrier-protein] reductase (NADPH) (iso-C17:0), encoded by SVEN_RS07100 or SVEN_RS30705.
- H+ + Nicotinamide adenine dinucleotide phosphate - reduced + trans-isopentadec-2-enoyl-[acyl-carrier protein] => Nicotinamide adenine dinucleotide phosphate + Isopentadecanoyl-ACP (iso-C15:0ACP) in the cytoplasm. enoyl-[acyl-carrier-protein] reductase (NADPH) (iso-C15:0), encoded by SVEN_RS07100 or SVEN_RS30705.
- trans-isotridec-2-enoyl-[acyl-carrier protein] + H+ + Nicotinamide adenine dinucleotide phosphate - reduced => Nicotinamide adenine dinucleotide phosphate + Isotridecanoyl-ACP (iso-C13:0ACP) in the cytoplasm. enoyl-[acyl-carrier-protein] reductase (NADPH) (iso-C13:0), encoded by SVEN_RS07100 or SVEN_RS30705.
- H+ + trans-isoundec-2-enoyl-[acyl-carrier protein] + Nicotinamide adenine dinucleotide phosphate - reduced => Isoundecanoyl-ACP (iso-C11:0ACP) + Nicotinamide adenine dinucleotide phosphate in the cytoplasm. enoyl-[acyl-carrier-protein] reductase (NADPH) (iso-C11:0), encoded by SVEN_RS07100 or SVEN_RS30705.
- H+ + trans-isonon-2-enoyl-[acyl-carrier protein] + Nicotinamide adenine dinucleotide phosphate - reduced => Nicotinamide adenine dinucleotide phosphate + Isononanoyl-ACP (iso-C9:0ACP) in the cytoplasm. enoyl-[acyl-carrier-protein] reductase (NADPH) (iso-C9:0), encoded by SVEN_RS07100 or SVEN_RS30705.
- H+ + Nicotinamide adenine dinucleotide phosphate - reduced + trans-isohep-2-enoyl-[acyl-carrier protein] => Nicotinamide adenine dinucleotide phosphate + Isoheptanoyl-ACP (iso-C7:0ACP) in the cytoplasm. enoyl-[acyl-carrier-protein] reductase (NADPH) (iso-C7:0), encoded by SVEN_RS07100 or SVEN_RS30705.
- H+ + Nicotinamide adenine dinucleotide - reduced + trans-heptadec-2-enoyl-[acyl-carrier protein] => Nicotinamide adenine dinucleotide + Heptadecanoyl-ACP (n-C17:0ACP) in the cytoplasm. enoyl-[acyl-carrier-protein] reductase (NADH) (n-C17:0), encoded by SVEN_RS07100 or SVEN_RS30705.
- trans-heptadec-2-enoyl-[acyl-carrier protein] + H+ + Nicotinamide adenine dinucleotide phosphate - reduced => Nicotinamide adenine dinucleotide phosphate + Heptadecanoyl-ACP (n-C17:0ACP) in the cytoplasm. enoyl-[acyl-carrier-protein] reductase (NADPH) (n-C17:0), encoded by SVEN_RS07100 or SVEN_RS30705.
- H+ + Nicotinamide adenine dinucleotide - reduced + trans-octadec-2-enoyl-[acyl-carrier protein] => Octadecanoyl-ACP (n-C18:0ACP) + Nicotinamide adenine dinucleotide in the cytoplasm. enoyl-[acyl-carrier-protein] reductase (NADH) (n-C18:0) (EC 1.3.1.9), encoded by SVEN_RS07100 or SVEN_RS30705.
- H+ + Nicotinamide adenine dinucleotide phosphate - reduced + trans-octadec-2-enoyl-[acyl-carrier protein] => Nicotinamide adenine dinucleotide phosphate + Octadecanoyl-ACP (n-C18:0ACP) in the cytoplasm. enoyl-[acyl-carrier-protein] reductase (NADPH) (n-C18:0) (EC 1.3.1.10), encoded by SVEN_RS07100 or SVEN_RS30705.
- Nicotinamide adenine dinucleotide - reduced + H+ + trans-3-cis-11-vacceoyl-[acyl-carrier protein] => cis-octadec-11-enoyl-[acyl-carrier protein] (n-C18:1) + Nicotinamide adenine dinucleotide in the cytoplasm. enoyl-[acyl-carrier-protein] reductase (NADH) (n-C18:1) (EC 1.3.1.9), encoded by SVEN_RS07100 or SVEN_RS30705.
- H+ + trans-3-cis-11-vacceoyl-[acyl-carrier protein] + Nicotinamide adenine dinucleotide phosphate - reduced => Nicotinamide adenine dinucleotide phosphate + cis-octadec-11-enoyl-[acyl-carrier protein] (n-C18:1) in the cytoplasm. enoyl-[acyl-carrier-protein] reductase (NADPH) (n-C18:1) (EC 1.3.1.10), encoded by SVEN_RS07100 or SVEN_RS30705.
- But-2-enoyl-[acyl-carrier protein] + Nicotinamide adenine dinucleotide - reduced + H+ => Nicotinamide adenine dinucleotide + Butyryl-ACP (n-C4:0ACP) in the cytoplasm. enoyl-[acyl-carrier-protein] reductase (NADH) (n-C4:0) (EC 2.3.1.-), encoded by SVEN_RS07100 or SVEN_RS30705.
- Malonyl-[acyl-carrier protein] + Butyryl-ACP (n-C4:0ACP) + H+ => 3-Oxohexanoyl-[acyl-carrier protein] + CO2 + acyl carrier protein in the cytoplasm. 3-oxoacyl-[acyl-carrier-protein] synthase (n-C6:0) (EC 2.3.1.86), encoded by SVEN_RS10855 or SVEN_RS30915 or SVEN_RS33660 or SVEN_RS30710 or SVEN_RS10855 or SVEN_RS33655 or SVEN_RS30915 or SVEN_RS29670 or SVEN_RS33660 or SVEN_RS29650 or SVEN_RS30710.
- 3-Oxohexanoyl-[acyl-carrier protein] + H+ + Nicotinamide adenine dinucleotide phosphate - reduced <=> Nicotinamide adenine dinucleotide phosphate + (R)-3-Hydroxyhexanoyl-[acyl-carrier protein] in the cytoplasm. 3-oxoacyl-[acyl-carrier-protein] reductase (n-C6:0) (EC 1.1.1.100, 2.3.1.-, 2.3.1.85), encoded by SVEN_RS05880 or SVEN_RS07770 or SVEN_RS07105 or SVEN_RS04390 or SVEN_RS30945 or SVEN_RS29680 or SVEN_RS08140 or SVEN_RS07770 or SVEN_RS08135 or SVEN_RS07105 or SVEN_RS09815 or SVEN_RS04390 or SVEN_RS14785 or SVEN_RS30945 or SVEN_RS09090 or SVEN_RS10985 or SVEN_RS02390 or SVEN_RS29170 or SVEN_RS26830 or SVEN_RS30320 or SVEN_RS07245 or SVEN_RS29625 or SVEN_RS24335 or SVEN_RS20315 or SVEN_RS04390 or SVEN_RS10985 or SVEN_RS02390 or SVEN_RS30320.
- (R)-3-Hydroxyhexanoyl-[acyl-carrier protein] => H2O + trans-Hex-2-enoyl-[acyl-carrier protein] in the cytoplasm. 3-hydroxyacyl-[acyl-carrier-protein] dehydratase (n-C6:0) (EC 2.3.1.-, 2.3.1.85, 2.3.1.86), no gene assigned.
- H+ + Nicotinamide adenine dinucleotide - reduced + trans-Hex-2-enoyl-[acyl-carrier protein] => Hexanoyl-ACP (n-C6:0ACP) + Nicotinamide adenine dinucleotide in the cytoplasm. enoyl-[acyl-carrier-protein] reductase (NADH) (n-C6:0) (EC 2.3.1.-), encoded by SVEN_RS07100 or SVEN_RS30705.
- Hexanoyl-ACP (n-C6:0ACP) + Malonyl-[acyl-carrier protein] + H+ => CO2 + 3-Oxooctanoyl-[acyl-carrier protein] + acyl carrier protein in the cytoplasm. 3-oxoacyl-[acyl-carrier-protein] synthase (n-C8:0) (EC 2.3.1.86), encoded by SVEN_RS10855 or SVEN_RS30915 or SVEN_RS33660 or SVEN_RS30710 or SVEN_RS10855 or SVEN_RS33655 or SVEN_RS30915 or SVEN_RS29670 or SVEN_RS33660 or SVEN_RS29650 or SVEN_RS30710.
- 3-Oxooctanoyl-[acyl-carrier protein] + H+ + Nicotinamide adenine dinucleotide phosphate - reduced <=> (R)-3-Hydroxyoctanoyl-[acyl-carrier protein] + Nicotinamide adenine dinucleotide phosphate in the cytoplasm. 3-oxoacyl-[acyl-carrier-protein] reductase (n-C8:0) (EC 1.1.1.100, 2.3.1.-, 2.3.1.85), encoded by SVEN_RS05880 or SVEN_RS07770 or SVEN_RS07105 or SVEN_RS04390 or SVEN_RS30945 or SVEN_RS29680 or SVEN_RS08140 or SVEN_RS07770 or SVEN_RS08135 or SVEN_RS07105 or SVEN_RS09815 or SVEN_RS04390 or SVEN_RS14785 or SVEN_RS30945 or SVEN_RS09090 or SVEN_RS10985 or SVEN_RS02390 or SVEN_RS29170 or SVEN_RS26830 or SVEN_RS30320 or SVEN_RS07245 or SVEN_RS29625 or SVEN_RS24335 or SVEN_RS20315 or SVEN_RS04390 or SVEN_RS10985 or SVEN_RS02390 or SVEN_RS30320.
- (R)-3-Hydroxyoctanoyl-[acyl-carrier protein] => H2O + trans-Oct-2-enoyl-[acyl-carrier protein] in the cytoplasm. 3-hydroxyacyl-[acyl-carrier-protein] dehydratase (n-C8:0) (EC 2.3.1.-, 2.3.1.85, 2.3.1.86), no gene assigned.
- H+ + trans-Oct-2-enoyl-[acyl-carrier protein] + Nicotinamide adenine dinucleotide - reduced => Octanoyl-ACP (n-C8:0ACP) + Nicotinamide adenine dinucleotide in the cytoplasm. enoyl-[acyl-carrier-protein] reductase (NADH) (n-C8:0) (EC 2.3.1.-), encoded by SVEN_RS07100 or SVEN_RS30705.
- Octanoyl-ACP (n-C8:0ACP) + Malonyl-[acyl-carrier protein] + H+ => CO2 + acyl carrier protein + 3-Oxodecanoyl-[acyl-carrier protein] in the cytoplasm. 3-oxoacyl-[acyl-carrier-protein] synthase (n-C10:0) (EC 2.3.1.86), encoded by SVEN_RS10855 or SVEN_RS30915 or SVEN_RS33660 or SVEN_RS30710 or SVEN_RS10855 or SVEN_RS33655 or SVEN_RS30915 or SVEN_RS29670 or SVEN_RS33660 or SVEN_RS29650 or SVEN_RS30710.
- H+ + Nicotinamide adenine dinucleotide phosphate - reduced + 3-Oxodecanoyl-[acyl-carrier protein] <=> Nicotinamide adenine dinucleotide phosphate + (R)-3-Hydroxydecanoyl-[acyl-carrier protein] in the cytoplasm. 3-oxoacyl-[acyl-carrier-protein] reductase (n-C10:0) (EC 1.1.1.100, 2.3.1.-, 2.3.1.85), encoded by SVEN_RS05880 or SVEN_RS07770 or SVEN_RS07105 or SVEN_RS04390 or SVEN_RS30945 or SVEN_RS29680 or SVEN_RS08140 or SVEN_RS07770 or SVEN_RS08135 or SVEN_RS07105 or SVEN_RS09815 or SVEN_RS04390 or SVEN_RS14785 or SVEN_RS30945 or SVEN_RS09090 or SVEN_RS10985 or SVEN_RS02390 or SVEN_RS29170 or SVEN_RS26830 or SVEN_RS30320 or SVEN_RS07245 or SVEN_RS29625 or SVEN_RS24335 or SVEN_RS20315 or SVEN_RS04390 or SVEN_RS10985 or SVEN_RS02390 or SVEN_RS30320.
- (R)-3-Hydroxydecanoyl-[acyl-carrier protein] => trans-Dec-2-enoyl-[acyl-carrier protein] + H2O in the cytoplasm. 3-hydroxyacyl-[acyl-carrier-protein] dehydratase (n-C10:0) (EC 2.3.1.-, 2.3.1.85, 2.3.1.86), no gene assigned.
- Nicotinamide adenine dinucleotide - reduced + trans-Dec-2-enoyl-[acyl-carrier protein] + H+ => Nicotinamide adenine dinucleotide + Decanoyl-ACP (n-C10:0ACP) in the cytoplasm. enoyl-[acyl-carrier-protein] reductase (NADH) (n-C10:0) (EC 2.3.1.-), encoded by SVEN_RS07100 or SVEN_RS30705.
- Malonyl-[acyl-carrier protein] + Decanoyl-ACP (n-C10:0ACP) + H+ => 3-Oxododecanoyl-[acyl-carrier protein] + CO2 + acyl carrier protein in the cytoplasm. 3-oxoacyl-[acyl-carrier-protein] synthase (n-C12:0) (EC 2.3.1.86), encoded by SVEN_RS10855 or SVEN_RS30915 or SVEN_RS33660 or SVEN_RS30710 or SVEN_RS10855 or SVEN_RS33655 or SVEN_RS30915 or SVEN_RS29670 or SVEN_RS33660 or SVEN_RS29650 or SVEN_RS30710.
- H+ + Nicotinamide adenine dinucleotide phosphate - reduced + 3-Oxododecanoyl-[acyl-carrier protein] <=> Nicotinamide adenine dinucleotide phosphate + (R)-3-Hydroxydodecanoyl-[acyl-carrier protein] in the cytoplasm. 3-oxoacyl-[acyl-carrier-protein] reductase (n-C12:0) (EC 1.1.1.100, 2.3.1.-, 2.3.1.85), encoded by SVEN_RS05880 or SVEN_RS07770 or SVEN_RS07105 or SVEN_RS04390 or SVEN_RS30945 or SVEN_RS29680 or SVEN_RS08140 or SVEN_RS07770 or SVEN_RS08135 or SVEN_RS07105 or SVEN_RS09815 or SVEN_RS04390 or SVEN_RS14785 or SVEN_RS30945 or SVEN_RS09090 or SVEN_RS10985 or SVEN_RS02390 or SVEN_RS29170 or SVEN_RS26830 or SVEN_RS30320 or SVEN_RS07245 or SVEN_RS29625 or SVEN_RS24335 or SVEN_RS20315 or SVEN_RS04390 or SVEN_RS10985 or SVEN_RS02390 or SVEN_RS30320.
- (R)-3-Hydroxydodecanoyl-[acyl-carrier protein] => trans-Dodec-2-enoyl-[acyl-carrier protein] + H2O in the cytoplasm. 3-hydroxyacyl-[acyl-carrier-protein] dehydratase (n-C12:0) (EC 2.3.1.-, 2.3.1.85, 2.3.1.86), no gene assigned.
- H+ + trans-Dodec-2-enoyl-[acyl-carrier protein] + Nicotinamide adenine dinucleotide - reduced => Nicotinamide adenine dinucleotide + Dodecanoyl-ACP (n-C12:0ACP) in the cytoplasm. enoyl-[acyl-carrier-protein] reductase (NADH) (n-C12:0) (EC 2.3.1.-), encoded by SVEN_RS07100 or SVEN_RS30705.
- Malonyl-[acyl-carrier protein] + Dodecanoyl-ACP (n-C12:0ACP) + H+ => 3-Oxotetradecanoyl-[acyl-carrier protein] + CO2 + acyl carrier protein in the cytoplasm. 3-oxoacyl-[acyl-carrier-protein] synthase (n-C14:0) (EC 2.3.1.86), encoded by SVEN_RS10855 or SVEN_RS30915 or SVEN_RS33660 or SVEN_RS30710 or SVEN_RS10855 or SVEN_RS33655 or SVEN_RS30915 or SVEN_RS29670 or SVEN_RS33660 or SVEN_RS29650 or SVEN_RS30710.
- 3-Oxotetradecanoyl-[acyl-carrier protein] + Nicotinamide adenine dinucleotide phosphate - reduced + H+ <=> Nicotinamide adenine dinucleotide phosphate + (R)-3-Hydroxytetradecanoyl-[acyl-carrier protein] in the cytoplasm. 3-oxoacyl-[acyl-carrier-protein] reductase (n-C14:0) (EC 1.1.1.100, 2.3.1.-, 2.3.1.85), encoded by SVEN_RS05880 or SVEN_RS07770 or SVEN_RS07105 or SVEN_RS04390 or SVEN_RS30945 or SVEN_RS29680 or SVEN_RS08140 or SVEN_RS07770 or SVEN_RS08135 or SVEN_RS07105 or SVEN_RS09815 or SVEN_RS04390 or SVEN_RS14785 or SVEN_RS30945 or SVEN_RS09090 or SVEN_RS10985 or SVEN_RS02390 or SVEN_RS29170 or SVEN_RS26830 or SVEN_RS30320 or SVEN_RS07245 or SVEN_RS29625 or SVEN_RS24335 or SVEN_RS20315 or SVEN_RS04390 or SVEN_RS10985 or SVEN_RS02390 or SVEN_RS30320.
- (R)-3-Hydroxytetradecanoyl-[acyl-carrier protein] => H2O + trans-Tetradec-2-enoyl-[acyl-carrier protein] in the cytoplasm. 3-hydroxyacyl-[acyl-carrier-protein] dehydratase (n-C14:0) (EC 2.3.1.-, 2.3.1.85, 2.3.1.86), no gene assigned.
- Nicotinamide adenine dinucleotide - reduced + trans-Tetradec-2-enoyl-[acyl-carrier protein] + H+ => Nicotinamide adenine dinucleotide + Myristoyl-ACP (n-C14:0ACP) in the cytoplasm. enoyl-[acyl-carrier-protein] reductase (NADH) (n-C14:0) (EC 2.3.1.-), encoded by SVEN_RS07100 or SVEN_RS30705.
- Myristoyl-ACP (n-C14:0ACP) + Malonyl-[acyl-carrier protein] + H+ => 3-Oxohexadecanoyl-[acyl-carrier protein] + CO2 + acyl carrier protein in the cytoplasm. 3-oxoacyl-[acyl-carrier-protein] synthase (n-C16:0) (EC 2.3.1.86), encoded by SVEN_RS10855 or SVEN_RS30915 or SVEN_RS33660 or SVEN_RS30710 or SVEN_RS10855 or SVEN_RS33655 or SVEN_RS30915 or SVEN_RS29670 or SVEN_RS33660 or SVEN_RS29650 or SVEN_RS30710.
- 3-Oxohexadecanoyl-[acyl-carrier protein] + H+ + Nicotinamide adenine dinucleotide phosphate - reduced <=> R-3-hydroxypalmitoyl-[acyl-carrier protein] + Nicotinamide adenine dinucleotide phosphate in the cytoplasm. 3-oxoacyl-[acyl-carrier-protein] reductase (n-C16:0) (EC 1.1.1.100, 2.3.1.-, 2.3.1.85), encoded by SVEN_RS05880 or SVEN_RS07770 or SVEN_RS07105 or SVEN_RS04390 or SVEN_RS30945 or SVEN_RS29680 or SVEN_RS08140 or SVEN_RS07770 or SVEN_RS08135 or SVEN_RS07105 or SVEN_RS09815 or SVEN_RS04390 or SVEN_RS14785 or SVEN_RS30945 or SVEN_RS09090 or SVEN_RS10985 or SVEN_RS02390 or SVEN_RS29170 or SVEN_RS26830 or SVEN_RS30320 or SVEN_RS07245 or SVEN_RS29625 or SVEN_RS24335 or SVEN_RS20315 or SVEN_RS04390 or SVEN_RS10985 or SVEN_RS02390 or SVEN_RS30320.
- R-3-hydroxypalmitoyl-[acyl-carrier protein] => H2O + trans-Hexadec-2-enoyl-[acyl-carrier protein] in the cytoplasm. 3-hydroxyacyl-[acyl-carrier-protein] dehydratase (n-C16:0) (EC 2.3.1.-, 2.3.1.85, 2.3.1.86), no gene assigned.
- H+ + trans-Hexadec-2-enoyl-[acyl-carrier protein] + Nicotinamide adenine dinucleotide - reduced => Nicotinamide adenine dinucleotide + Palmitoyl-ACP (n-C16:0ACP) in the cytoplasm. enoyl-[acyl-carrier-protein] reductase (NADH) (n-C16:0) (EC 1.3.1.9), encoded by SVEN_RS07100 or SVEN_RS30705.
- Palmitoyl-ACP (n-C16:0ACP) + Malonyl-[acyl-carrier protein] + H+ => 3-Oxooctadecanoyl-[acyl-carrier protein] + CO2 + acyl carrier protein in the cytoplasm. 3-oxoacyl-[acyl-carrier-protein] synthase (n-C18:0) (EC 2.3.1.41), encoded by SVEN_RS10855 or SVEN_RS30915 or SVEN_RS33660 or SVEN_RS30710 or SVEN_RS10855 or SVEN_RS33655 or SVEN_RS30915 or SVEN_RS29670 or SVEN_RS33660 or SVEN_RS29650 or SVEN_RS30710.
- H+ + Nicotinamide adenine dinucleotide phosphate - reduced + 3-Oxooctadecanoyl-[acyl-carrier protein] <=> Nicotinamide adenine dinucleotide phosphate + (R)-3-Hydroxyoctadecanoyl-[acyl-carrier protein] in the cytoplasm. 3-oxoacyl-[acyl-carrier-protein] reductase (n-C18:0) (EC 1.1.1.100), encoded by SVEN_RS05880 or SVEN_RS07770 or SVEN_RS07105 or SVEN_RS04390 or SVEN_RS30945 or SVEN_RS29680 or SVEN_RS08140 or SVEN_RS07770 or SVEN_RS08135 or SVEN_RS07105 or SVEN_RS09815 or SVEN_RS04390 or SVEN_RS14785 or SVEN_RS30945 or SVEN_RS09090 or SVEN_RS10985 or SVEN_RS02390 or SVEN_RS29170 or SVEN_RS26830 or SVEN_RS30320 or SVEN_RS07245 or SVEN_RS29625 or SVEN_RS24335 or SVEN_RS20315 or SVEN_RS04390 or SVEN_RS10985 or SVEN_RS02390 or SVEN_RS30320.

Subsystem: Cell Envelope Biosynthesis